One subsystem of SRR9220016.asm1 (Gibbons-Lab/2021_microbiome_course_data), a genome-scale metabolic model of an organism or community that the file does not name: 11 reactions and 11 genes.
The model file names no subsystems; reactions are grouped by the subsystem or pathway that their identifiers have in BiGG, VMH, KEGG or MetaCyc, so a group may be only a fragment of its pathway.

1. 5-aminopentanoate:2-oxoglutarate aminotransferase, EC 2.6.1.48
   5-Aminopentanoate + 2-Oxoglutarate <-> L-Glutamate + 5-Oxopentanoate  (cytosol)
   Genes: k141_51_506

2. Glutarate-semialdehyde:NAD+ oxidoreductase, EC 1.2.1.20
   H2O + NAD+ + 5-Oxopentanoate <-> Glutarate + 2 H+ + NADH  (cytosol)
   Genes: k141_45_22 or k141_51_507

3. Glutaryl-CoA synthetase, EC 6.2.1.6
   ATP + CoA + Glutarate -> ADP + Glutaryl-CoA mitochondria + Phosphate  (cytosol)
   Genes: k141_73_126

4. Glutaryl CoAdihydrolipoamide S succinyltransferase, EC 2.3.1.61
   S-Glutaryldihydrolipoamide + CoA <-> Dihydrolipoamide + Glutaryl-CoA mitochondria  (cytosol)
   Genes: k141_73_123 or k141_73_124

5. Glutaryl-CoA dehydrogenase (citosol), EC 1.3.8.6, 1.3.99.7
   FAD + Glutaryl-CoA mitochondria + H+ -> Crotonoyl-CoA + CO2 + FADH2  (cytosol)
   Genes: k141_28_6

6. Glutarate hydroxylase
   2-Oxoglutarate + Glutarate + O2 -> (S)-2-Hydroxyglutarate + CO2 + Succinate  (cytosol)
   Genes: k141_51_509

7. Lysine racemase, EC 5.1.1.5, 5.1.1.9
   L-Lysine <-> D-Lysine  (cytosol)
   Genes: k141_113_153

8. D Amino acid dehydrogenase
   FAD + H2O + D-Lysine -> 6-Amino-2-oxohexanoate + FADH2 + Ammonium  (cytosol)
   Genes: k141_74_17

9. D Lysine2 oxoglutarate aminotransferase
   2-Oxoglutarate + D-Lysine <-> 6-Amino-2-oxohexanoate + D-Glutamate  (cytosol)
   Genes: k141_113_152

10. D Lysinepyruvate aminotransferase
   D-Lysine + Pyruvate <-> 6-Amino-2-oxohexanoate + D-Alanine  (cytosol)
   Genes: k141_113_152

11. 2 Oxoadipatelipoamde 2 oxidoreductase decarboxylating and acceptor succinylating, EC 1.2.4.2
   2 Oxoadipate + H+ + Lipoamide -> S-Glutaryldihydrolipoamide + CO2  (cytosol)
   Genes: k141_73_124

Subsystem: Lysine metabolism